mh1_transposed_filled_constrained (YahyaFarooqi/AntiGEM): genome-scale metabolic model of Bacillus subtilis subsp. subtilis str. 168
File mh1_transposed_filled_constrained.xml in the GitHub repository YahyaFarooqi/AntiGEM.

The model has 335 reactions, 348 metabolites and 338 genes. Metabolites by compartment: cytosol 328, extracellular space 20.
The model file names no subsystems; reactions are grouped by the subsystem or pathway that their identifiers have in BiGG, VMH, KEGG or MetaCyc, so a group may be only a fragment of its pathway.

Subsystems (reactions, genes):
- Lipids: 27, 21
- Nucleotide Salvage Pathway: 25, 20
- Cofactor and Prosthetic Group Biosynthesis: 24, 24
- Membrane Lipid Metabolism: 17, 10
- Cell Envelope Biosynthesis: 17, 18
- Exchange and demand reactions: 16, 0
- Purine and Pyrimidine Biosynthesis: 16, 15
- Tyrosine, Tryptophan, and Phenylalanine Metabolism: 12, 13
- Valine, leucine, and isoleucine metabolism: 11, 9
- Glycolysis / Gluconeogenesis: 10, 14
- Arginine and proline metabolism: 10, 15
- Transport: 9, 13
- Amino acids and related molecules: 9, 10
- Threonine and Lysine Metabolism: 9, 11
- Cell wall: 9, 13
- Folate Metabolism: 8, 10
- Transport, extracellular: 8, 4
- Methionine Metabolism: 7, 6
- Fatty acid synthesis: 7, 9
- Histidine metabolism: 6, 6
- Fatty Acid Degradation: 5, 9
- Citric Acid Cycle: 5, 10
- Alternate Carbon Metabolism: 5, 4
- Pentose phosphate pathway: 5, 4
- Alanine and Aspartate Metabolism: 4, 6
- Glycine and Serine Metabolism: 4, 4
- Nucleotides and nucleic acids: 4, 6
- Membrane bioenergetics: 3, 10
- Anaplerotic Reactions: 3, 3
- Valine, leucine and isoleucine degradation: 3, 4
- Pyruvate metabolism: 2, 2
- Coenzymes and prosthetic groups: 2, 2
- Biomass and maintenance functions: 2, 0
- Oxidative Phosphorylation: 2, 12
- Nucleotide Metabolism: 2, 2
- Purine metabolism: 2, 2
- Terpenoid backbone biosynthesis: 2, 0
- Teichoic acid biosynthesis: 2, 3
- Glutamate metabolism: 2, 3
- Ubiquinone and other terpenoid-quinone biosynthesis: 1, 1
- Methane metabolism: 1, 4
- Fructose and mannose metabolism: 1, 2
- Carbohydrate Metabolism: 1, 1
- Sulfur metabolism: 1, 1
- Alternate Carbon, Butanediol Metabolism: 1, 7
- Purine metabolism (De novo): 1, 2
- Glycerolipid metabolism: 1, 2
- ROS Detoxification: 1, 3
- Cholesterol metabolism: 1, 0
- Folate biosynthesis: 1, 1
- Butanoate metabolism: 1, 0
- Glycerophospholipid metabolism: 1, 1
- Pyrimidine metabolism: 1, 1
- Nucleotides: 1, 1
- Carbohydrates and related molecules: 1, 3
- Phosphate and sulfur: 1, 2
- Aminosugars metabolism: 1, 2
- Glyoxylate and dicarboxylate metabolism: 1, 3

Biomass reaction B subtilis biomass  demand: 0.000367 10-Formyltetrahydrofolate + 0.266902 L-Alanine + 0.00467 AMP + 0.193021 L-Arginine + 0.147987 L-Asparagine + 0.148014 L-Aspartate + 105.053 ATP + 0.003205 Calcium + 5e-06 Cardiolipin B subtilis + 0.000251 CDP + 0.001042 CMP + 0.038902 CTP + 0.05699 L-Cysteine + 0.00011 Diglucosyl 1 2 diacylglycerol + 0.022982 DATP + 0.01738 DCTP + 0.017398 DGTP + 0.022899 DTTP + 0.00345 Iron (Fe3+) + 0.00018 GDP + 0.260335 L-Glutamine + 0.260378 L-Glutamate + 0.408288 Glycine + 0.000503 GMP + 0.003624 Glycerol teichoic acid n45 unlinked unsubstituted + 0.002347 Glycerol teichoic acid n45 unlinked D ala substituted + 0.001819 Glycerol teichoic acid n45 unlinked glucose substituted + 0.062667 GTP + 105 H2O + 0.081739 L-Histidine + 0.269905 L-Isoleucine + 0.706312 Potassium + 0.346445 L-Leucine + 7e-06 Lipoteichoic acid n24 linked glucose substituted + 6e-06 Lipoteichoic acid n24 linked N acetyl D glucosamine + 1.8e-05 Lipoteichoic acid n24 linked D alanine substituted + 1.5e-05 Lipoteichoic acid n24 linked unsubstituted + 0.323093 L-Lysine + 2.2e-05 Lysylphophatidylglycerol + 8.6e-05 Monoglucosyl 1 2 diacylglycerol + 0.113326 L-Methionine + 0.101714 Magnesium + 0.000266 Menaquinol 7 + 0.016164 Nicotinamide adenine dinucleotide + 0.000934 Nicotinamide adenine dinucleotide phosphate + 0.000216 Nicotinamide adenine dinucleotide phosphate - reduced + 0.101817 Peptidoglycan subunit of Bacillus subtilis + 0.000176 Phosphatidylglycerol B subtils + 0.175939 L-Phenylalanine + 0.000918 Diphosphate + 0.160642 L-Proline + 0.00056 Phosphatidylethanolamine B subtilis + 0.216213 L-Serine + 6.6e-05 Triglucosyl 1 2 diacylglycerol + 0.003112 Minor teichoic acid acetylgalactosamine glucose phosphate n30 + 0.186317 L-Threonine + 0.054336 L-Tryptophan + 0.110824 L-Tyrosine + 0.041501 UTP + 0.306734 L-Valine => 104.997 ADP + 105 H+ + 104.986 Phosphate